One subsystem of EMBL GEMs Emergencia timonensis SN18, a genome-scale metabolic model of Emergencia timonensis SN18: 5 reactions and 2 genes.
The model file names no subsystems; reactions are grouped by the subsystem or pathway that their identifiers have in BiGG, VMH, KEGG or MetaCyc, so a group may be only a fragment of its pathway.

reaction | equation | compartment | EC | gene rule | PMID
4 hydroxyphenylacetate 3 monooxygenase FADH2 | FADH2 + O2 + 4-Hydroxyphenylacetate → FAD + H2O + 3-4-Dihydroxyphenylacetate | cytosol | 1.14.14.9 | - | -
3 4 dihydroxyphenylacetate 2 3 dioxygenase | O2 + 3-4-Dihydroxyphenylacetate → H+ + 2-Hydroxy-5-carboxymethylmuconate-Semialdehyde | cytosol | 1.13.11.15 | - | -
4 carboxy 2 hydroxymuconate 6 semialdehyde dehydrogenase | H2O + NAD+ + 2-Hydroxy-5-carboxymethylmuconate-Semialdehyde → 2 H+ + NADH + 5-Carboxymethyl-2-hydroxymuconate | cytosol | 1.2.1.60 | - | -
5 carboxymethyl 2 hydroxymuconate delta isomerase | 5-Carboxymethyl-2-hydroxymuconate → 5-Carboxy-2-oxohept-3-enedioate | cytosol | 5.3.3.10 | - | -
5 carboxy 2 oxohept 3 enedioate decarboxylation | H+ + 5-Carboxy-2-oxohept-3-enedioate → CO2 + 2-Hydroxyhepta-2-4-dienedioate | cytosol | - | BN6539_RS13870 [WP_067539720_1] or BN6539_RS16810 [WP_067541111_1] | -

Genes: BN6539_RS13870, BN6539_RS16810

Subsystem: 4 hydroxyphenylacetate catabolism